One subsystem of 1249650.3 (emmamglass/PATHGENN), a genome-scale metabolic model of Ehrlichia chaffeensis str. West Paces: 9 reactions and 8 genes.
The model file names no subsystems; reactions are grouped by the subsystem or pathway that their identifiers have in BiGG, VMH, KEGG or MetaCyc, so a group may be only a fragment of its pathway.
Gene identifiers with a prefix, such as echa:ECHHL_0489, appear to be sequence matches in KEGG and can belong to other species.

- 2-C-methyl-D-erythritol4-phosphate + NADP <-> 1-deoxy-D-xylulose5-phosphate + NADPH + H+ in the cytosol. 1-Deoxy-D-xylulose-5-phosphate isomeroreductase (EC 1.1.1.267), encoded by echa:ECHHL_0489.
- 2-C-methyl-D-erythritol2-4-cyclodiphosphate + CMP -> 2-phospho-4--cytidine5-diphospho-2-C-methyl-D-erythritol in the cytosol. 2-C-methyl-D-erythritol 2,4-cyclodiphosphate synthase (EC 4.6.1.12), encoded by ech:ECH_0156.
- 4--cytidine5-diphospho-2-C-methyl-D-erythritol + ATP <-> ADP + H+ + 2-phospho-4--cytidine5-diphospho-2-C-methyl-D-erythritol in the cytosol. Cdp-Me Kinase (EC 2.7.1.148), encoded by ech:ECH_0757.
- 2 H+ + 2-C-methyl-D-erythritol2-4-cyclodiphosphate + 2 Reducedferredoxin <-> H2O + 1-Hydroxy-2-methyl-2-butenyl 4-diphosphate + 2 Oxidizedferredoxin in the cytosol. (E)-4-hydroxy-3-methylbut-2-en-1-yl-diphosphate:oxidized ferredoxin (EC 1.17.7.1), encoded by echa:ECHHL_0491.
- 1-Hydroxy-2-methyl-2-butenyl 4-diphosphate + NADH + H+ -> H2O + NAD + DMAPP in the cytosol. (E)-4-hydroxy-3-methylbut-2-en-1-yl diphosphate reductase (EC 1.17.1.2), encoded by ech:ECH_0502 or sth:STH1670.
- DMAPP + Isopentenyldiphosphate -> PPi + H+ + Geranyldiphosphate in the cytosol. (2E,6E)-farnesyl diphosphate synthetase (EC 2.5.1.1), encoded by ech:ECH_0455.
- Geranyldiphosphate + Isopentenyldiphosphate -> PPi + H+ + Farnesyldiphosphate in the cytosol. (2E,6E)-farnesyl diphosphate synthase (EC 2.5.1.10), encoded by ech:ECH_0455.
- 5 Isopentenyldiphosphate + Farnesyldiphosphate -> Farnesylfarnesylgeraniol + 5 PPi + 5 H+ in the cytosol. (2E,6E)-Farnesyl-Diphosphate:Isopentenyl-Diphosphate Farnesyltranstransferase (Adding 5 Isopentenyl Units) (EC 2.5.1.90), encoded by ech:ECH_0088.
- NADPH + H+ + 1-Hydroxy-2-methyl-2-butenyl 4-diphosphate -> H2O + NADP + Isopentenyldiphosphate in the cytosol. (E)-4-hydroxy-3-methylbut-2-en-1-yl diphosphate reductase (EC 1.17.1.2), encoded by ech:ECH_0502 or sth:STH1670.

Genes: echa:ECHHL_0489, ech:ECH_0156, ech:ECH_0088, ech:ECH_0757, ech:ECH_0455, ech:ECH_0502, sth:STH1670, echa:ECHHL_0491

Subsystem: Terpenoid backbone biosynthesis